Folate Metabolism in Campylobacter ureolyticus RIGS 9880
Subsystem of EMBL GEMs Campylobacter ureolyticus RIGS 9880, a genome-scale metabolic model of Campylobacter ureolyticus RIGS 9880. It holds 10 reactions and 5 genes.
The model file names no subsystems; reactions are grouped by the subsystem or pathway that their identifiers have in BiGG, VMH, KEGG or MetaCyc, so a group may be only a fragment of its pathway.

1. Alkaline phosphatase  Dihydroneopterin, EC 3.1.3.1
   2-Amino-4-hydroxy-6-(erythro-1,2,3-trihydroxypropyl)dihydropteridine triphosphate + 3 H2O => Dihydroneopterin + 2 H+ + 3 Phosphate  (cytosol)
   Genes: WP_050333391.1

2. Dihydrofolate reductase
   7,8-Dihydrofolate + NADP+ <=> NADPH + Folate  (cytosol)

3. Glycolaldehyde dehydrogenase, EC 1.2.1.21
   Glycolaldehyde + H2O + NAD+ => Glycolate + 2 H+ + NADH  (cytosol)

4. 2-amino-4-hydroxy-6-hydroxymethyldihydropteridine diphosphokinase
   ATP + 2 Amino 4 hydroxy 6 hydroxymethyl 7 8 dihydropteridine => AMP + H+ + 2 Amino 4 hydroxy 6 hydroxymethyl 7 8 dihydropteridine diphosphate  (cytosol)
   Genes: WP_050333668.1

5. Dihydropteroate synthase, EC 2.5.1.15
   4-Aminobenzoate + 2 Amino 4 hydroxy 6 hydroxymethyl 7 8 dihydropteridine diphosphate => Dihydropteroate + Diphosphate  (cytosol)
   Genes: WP_050334699.1

6. Methylenetetrahydrofolate dehydrogenase (NADP), EC 1.5.1.5
   5,10-Methylenetetrahydrofolate + NADP+ <=> 5,10-Methenyltetrahydrofolate + NADPH  (cytosol)
   Genes: WP_050335348.1

7. Methenyltetrahydrofolate cyclohydrolase, EC 3.5.4.9
   H2O + 5,10-Methenyltetrahydrofolate <=> 10-Formyltetrahydrofolate + H+  (cytosol)
   Genes: WP_050335348.1

8. Formyltetrahydrofolate deformylase, EC 3.5.1.10
   10-Formyltetrahydrofolate + H2O => Formate + H+ + 5,6,7,8-Tetrahydrofolate  (cytosol)
   Genes: WP_050335136.1

9. Formate-tetrahydrofolate ligase, EC 6.3.4.3
   ATP + Formate + 5,6,7,8-Tetrahydrofolate => 10-Formyltetrahydrofolate + ADP + Phosphate  (cytosol)
   Genes: WP_050335348.1

10. 5,10-methylenetetrahydrofolate reductase (NADH), EC 1.5.1.20
   2 H+ + 5,10-Methylenetetrahydrofolate + NADH => 5-Methyltetrahydrofolate + NAD+  (cytosol)

Genes: WP_050333391.1, WP_050334699.1, WP_050335136.1, WP_050335348.1, WP_050333668.1